Enterococcus_faeciumNCTC7171_GCF_900447735.1_genome.RAST.mdl (ModelSEED/MicrobiomeNotebooks): genome-scale metabolic model of an organism or community that the file does not name
File Enterococcus_faeciumNCTC7171_GCF_900447735 in the GitHub repository ModelSEED/MicrobiomeNotebooks.
kbase_genome_ref: 190263/10650/1
kbase_source_id: Enterococcus_faeciumNCTC7171_GCF_900447735.1_genome.RAST.mdl
kbase_gapfillings: [{"gapfill_id": "Enterococcus_faeciumNCTC7171_GCF_900447735.1_genome.RAST.mdl.coregf.gf.0", "id": "gf.0", "integrated": 1, "integrated_solution": "0", "media_ref": "262/535/3"}, {"gapfill_id": "Enterococcus_faeciumNCTC7171_GCF_900447735.1_genome.RAST.mdl.gf.1", "id": "gf.1", "integrated": 1, "integrated_solution": "0", "media_ref": "190263/602/1"}]
kbase_attributes: {"auxotrophy": {}, "base_atp": 9, "base_rejected_reactions": 0, "core_gapfilling": 16, "fbas": {}, "gene_count": 63, "initial_atp": 9, "pathways": {}}
kbase_template_refs: 12998/15/7
kbase_compartment_data_c0: {'compartmentIndex': 0, 'pH': 7, 'potential': 0}
kbase_compartment_data_e0: {'compartmentIndex': 0, 'pH': 7, 'potential': 0}

The model has 489 reactions, 480 metabolites and 63 genes. Metabolites by compartment: cytosol_0 420, extracellular_0 60.
The model file names no subsystems; reactions are grouped by the subsystem or pathway that their identifiers have in BiGG, VMH, KEGG or MetaCyc, so a group may be only a fragment of its pathway.

Subsystems (reactions, genes):
- Reactions with no subsystem: 86, 9
- Transport: 62, 49
- Exchange and demand reactions: 62, 0
- Purine metabolism: 19, 1
- Lipopolysaccharide biosynthesis: 18, 2
- Pyrimidine metabolism: 17, 0
- Porphyrin and chlorophyll metabolism: 15, 0
- Phenylalanine, tyrosine and tryptophan biosynthesis: 14, 0
- Ubiquinone and other terpenoid-quinone biosynthesis: 10, 0
- Pantothenate and CoA biosynthesis: 9, 2
- Terpenoid backbone biosynthesis: 9, 0
- Riboflavin metabolism: 9, 0
- Glycolysis / Gluconeogenesis: 8, 2
- Pentose phosphate pathway: 7, 0
- Nicotinate and nicotinamide metabolism: 7, 0
- Arginine and proline metabolism: 7, 0
- Lysine biosynthesis: 6, 0
- Galactose metabolism: 6, 0
- Glycine, serine and threonine metabolism: 6, 0
- Valine, leucine and isoleucine biosynthesis: 5, 0
- Histidine metabolism: 5, 0
- Amino sugar and nucleotide sugar metabolism: 4, 1
- Sulfur metabolism: 4, 1
- Thiamine metabolism: 4, 0
- Folate biosynthesis: 4, 0
- Benzoate degradation: 4, 0
- Alanine, aspartate and glutamate metabolism: 4, 0
- Pyruvate metabolism: 3, 2
- Streptomycin biosynthesis: 3, 1
- Cysteine and methionine metabolism: 3, 0
- Peptidoglycan biosynthesis: 3, 0
- Carbon fixation in photosynthetic organisms: 3, 0
- D-Glutamine and D-glutamate metabolism: 3, 0
- D-Arginine and D-ornithine metabolism: 3, 0
- Nitrogen metabolism: 2, 0
- Lysine degradation: 2, 0
- Fatty acid biosynthesis: 2, 2
- Tryptophan metabolism: 2, 0
- Ascorbate and aldarate metabolism: 2, 0
- Phenylalanine metabolism: 2, 0
- D-Alanine metabolism: 2, 0
- One carbon pool by folate: 2, 0
- Biotin metabolism: 2, 0
- Glycerophospholipid metabolism: 2, 0
- Propanoate metabolism: 2, 0
- Lipid A-core biosynthesis (E. coli K-12): 2, 0
- Glutathione metabolism: 2, 0
- superpathway of chorismate metabolism: 2, 0
- Valine, leucine and isoleucine degradation: 2, 0
- Synthesis and degradation of ketone bodies: 2, 0
- ATP biosynthesis: 1, 0
- pentose phosphate pathway (oxidative branch) I: 1, 0
- Methane metabolism: 1, 0
- 9-decynoate biosynthesis: 1, 2
- L-lysine degradation VII: 1, 0
- iron reduction and absorption: 1, 0
- Starch and sucrose metabolism: 1, 0
- (aminomethyl)phosphonate degradation: 1, 0
- L-lysine degradation IX: 1, 0
- aerobic respiration I (cytochrome c): 1, 0
- superpathway of (Kdo)2-lipid A biosynthesis: 1, 0
- beta-Alanine metabolism: 1, 0
- Tropane, piperidine and pyridine alkaloid biosynthesis: 1, 0
- Vitamin B6 metabolism: 1, 0
- superpathway of branched chain amino acid biosynthesis: 1, 0
- biotin biosynthesis II: 1, 0
- Toluene degradation: 1, 0
- Carbon fixation pathways in prokaryotes: 1, 0
- Styrene degradation: 1, 0
- L-lysine biosynthesis I: 1, 0
- Pentose and glucuronate interconversions: 1, 0
- Citrate cycle (TCA cycle): 1, 0
- superpathway of purine nucleotides de novo biosynthesis II: 1, 0
- nucleoside and nucleotide degradation (archaea): 1, 0
- Fatty Acid Degradation: 1, 0

Biomass reaction GramNegativeBiomass auto biomass: 0.00280616 TPP + 0.00280616 10-Formyltetrahydrofolate + 0.120677 L-Tyrosine + 0.0250106 core oligosaccharide lipid A + 0.00280616 Sulfate + 0.00280616 BIOT + 0.00280616 Pyridoxal phosphate + 0.0198347 TTP + 0.00280616 FMN + 0.00280616 Cl- + 0.0311453 Stearoylcardiolipin (B. subtilis) + 0.00280616 2-Demethylmenaquinone 8 + 0.219088 L-Glutamate + 0.00280616 fe3 + 0.00280616 NAD + 0.00280616 Tetrahydrofolate + 0.00280616 Mg + 0.219088 L-Glutamine + 0.00280616 K+ + 0.179456 L-Serine + 0.00280616 Menaquinone 8 + 0.00280616 UDP-N-acetylglucosamine + 0.200831 L-Asparagine + 0.200831 L-Aspartate + 0.00280616 CoA + 0.00280616 Ubiquinone-8 + 0.00280616 Mn2+ + 0.0792636 L-Histidine + 0.00280616 Calomide + 0.127801 L-Methionine + 0.0311453 phosphatidylethanolamine dioctadecanoyl + 0.00280616 Putrescine + 0.00280616 Spermidine + 0.00280616 S-Adenosyl-L-methionine + DNA replication + 0.375389 L-Leucine + 0.0122105 dGTP + 0.285438 L-Lysine + 0.427934 L-Alanine + 0.0198347 dATP + 0.352233 L-Valine + 0.135407 GTP + 0.211073 L-Threonine + Protein biosynthesis + 0.00280616 Co2+ + 0.50987 Glycine + 0.00280616 Zn2+ + 0.00280616 Ca2+ + 0.0841036 CTP + 0.0908319 UTP + 0.0761465 L-Cysteine + 0.0472019 L-Tryptophan + 0.00280616 5-Methyltetrahydrofolate + 0.154519 L-Phenylalanine + 0.00280616 Fe2+ + 0.241799 L-Isoleucine + 0.00280616 Cu2+ + 0.0122105 dCTP + RNA transcription + 0.00280616 Riboflavin + 0.184355 L-Proline + 0.00280616 GSH + 40.1102 ATP + 0.00280616 ACP + 0.0250106 Bactoprenyl diphosphate + 35.5403 H2O + 0.0311453 Phosphatidylglycerol dioctadecanoyl + 0.00280616 Siroheme + 0.246697 L-Arginine + 0.0250106 Peptidoglycan polymer (n subunits) + 0.00280616 NADP + 0.00280616 Heme + 0.00280616 FAD => 0.00280616 apo-ACP + 40 H+ + 0.0250106 Peptidoglycan polymer (n-1 subunits) + 0.484609 PPi + 39.9972 Phosphate + Biomass + 40 ADP + 0.00280616 Cobinamide + 0.00280616 Dimethylbenzimidazole